Fatty acid oxidation in Klebsiella pneumoniae UHKPC23
Subsystem of AGORA2 Klebsiella pneumoniae UHKPC23, a genome-scale metabolic model of Klebsiella pneumoniae UHKPC23, version 2.01. It holds 20 reactions and 33 genes.
Reactions are grouped by the subsystem they have in other AGORA2 strains.

1. acetyl-CoA C-acyltransferase (butanoyl-CoA) (r), EC 2.3.1.16
   Acetyl-CoA + Butanoyl-CoA <-> 3-Oxohexanoyl-CoA + CoA  (cytoplasm)
   Genes: HK30_RS18685 or HK30_RS09710 or HK30_RS07395 or HK30_RS01220 or WP_004151639.1 or HK30_RS00285 or HK30_RS07395 or HK30_RS09710 or WP_002916052.1 or WP_004151558.1 or WP_002913358.1 or HK30_RS18685 or HK30_RS24870 or WP_004151182.1 or WP_004151578.1 or HK30_RS00285 or WP_004152058.1 or HK30_RS01220

2. acetyl-CoA C-acyltransferase (hexanoyl-CoA) (r), EC 2.3.1.16
   Acetyl-CoA + Hexanoyl-CoA (n-C6:0CoA) <-> 3-Oxooctanoyl-CoA + CoA  (cytoplasm)
   Genes: HK30_RS00285 or WP_004151639.1 or HK30_RS01220 or HK30_RS09710 or HK30_RS07395 or HK30_RS18685

3. acetyl-CoA C-acyltransferase (octanoyl-CoA) (r), EC 2.3.1.16
   Acetyl-CoA + Octanoyl-CoA (n-C8:0CoA) <-> 3-Oxodecanoyl-CoA + CoA  (cytoplasm)
   Genes: HK30_RS01220 or WP_004151639.1 or HK30_RS00285 or HK30_RS18685 or HK30_RS09710 or HK30_RS07395

4. acetyl-CoA C-acyltransferase (decanoyl-CoA) (r), EC 2.3.1.16
   Acetyl-CoA + Decanoyl-CoA (n-C10:0CoA) <-> 3-Oxododecanoyl-CoA + CoA  (cytoplasm)
   Genes: HK30_RS07395 or HK30_RS09710 or HK30_RS18685 or WP_004151639.1 or HK30_RS01220 or HK30_RS00285

5. acetyl-CoA C-acyltransferase (dodecanoyl-CoA) (r), EC 2.3.1.16
   Acetyl-CoA + Dodecanoyl-CoA (n-C12:0CoA) <-> 3-Oxotetradecanoyl-CoA + CoA  (cytoplasm)
   Genes: HK30_RS00285 or WP_004151639.1 or HK30_RS01220 or HK30_RS09710 or HK30_RS07395 or HK30_RS18685

6. acetyl-CoA C-acyltransferase (tetradecanoyl-CoA) (r), EC 2.3.1.16
   Acetyl-CoA + Tetradecanoyl-CoA (n-C14:0CoA) <-> 3-oxopalmitoyl-CoA(4-) + CoA  (cytoplasm)
   Genes: HK30_RS09710 or HK30_RS07395 or HK30_RS18685 or HK30_RS00285 or WP_004151639.1 or HK30_RS01220

7. O-Acylcarnitine acylhydrolase
   H2O + O-Acylcarnitine <-> R total + L-Carnitine + H+  (cytoplasm)
   Genes: WP_002886900.1 or HK30_RS10080 or WP_002895166.1

8. Acylcoa Hydrolase, Cis, Cis-11, 14-Eicosadienoyl Coenzyme A
   cis,cis-11,14-eicosadienoyl-CoA + H2O -> CoA + Cis,Cis-11,14-Eicosadienoic Acid + H+  (cytoplasm)
   Genes: HK30_RS02550 or WP_004151123.1

9. (13Z,16Z)-Docosadi-13,16-enoyl-CoA hydrolase
   (13Z,16Z)-Docosadi-13,16-enoyl-CoA + H2O <-> CoA + 13,16-Docosadienoic acid + 2 H+  (cytoplasm)
   Genes: WP_004151123.1 or HK30_RS02550

10. fatty-acyl-ACP hydrolase, EC 3.1.2.21
   H2O + Octanoyl-ACP (n-C8:0ACP) -> acyl carrier protein + H+ + octanoate (n-C8:0)  (cytoplasm)
   Genes: WP_004151123.1 or HK30_RS02550

11. Acetyl Coenzyme A Acp Transacylase, EC 2.3.1.38
   acyl carrier protein + Acetyl-CoA <-> Acetyl-ACP + CoA  (cytoplasm)
   Genes: (HK30_RS01680 or HK30_RS12635) and HK30_RS01660

12. fatty-acyl-ACP hydrolase
   Decanoyl-ACP (n-C10:0ACP) + H2O <-> acyl carrier protein + caprate + H+  (cytoplasm)
   Genes: WP_004151123.1 or HK30_RS02550

13. Malonyl Coenzyme A-Acp Transacylase, EC 2.3.1.85
   acyl carrier protein + Malonyl-CoA <-> CoA + Malonyl-[acyl-carrier protein]  (cytoplasm)
   Genes: HK30_RS01665 or HK30_RS11980 or WP_002899289.1

14. (3S)-3-Hydroxyacyl-CoA:NAD+ oxidoreductase
   (S)-3-Hydroxyacyl-CoA + NAD+ <-> 3-Oxoacyl-CoA + H+ + NADH  (cytoplasm)
   Genes: HK30_RS18680 or HK30_RS07400 or WP_071526697.1 or HK30_RS00290

15. (S)-3-Hydroxybutanoyl-CoA:NADP+ oxidoreductase
   3-Hydroxybutanoyl-CoA + NADP+ <-> Acetoacetyl-CoA + 2 H+ + NADPH  (cytoplasm)
   Genes: WP_004151181.1 or HK30_RS18680

16. Palmitoyl Coenzyme A Hydrolase, EC 3.1.2.2
   clupanodonyl CoA + H2O -> clupanodonic acid + CoA + H+  (cytoplasm)
   Genes: WP_004151123.1 or HK30_RS02550

17. Palmitoyl Coenzyme A Hydrolase, EC 3.1.2.2
   11Z,14Z,17Z-Eicosatrienoyl Coenzyme A + H2O -> 11,14,17-Eicosatrienoic acid + CoA + H+  (cytoplasm)
   Genes: WP_004151123.1 or HK30_RS02550

18. Palmitoyl Coenzyme A Hydrolase, EC 3.1.2.2
   adrenyl coenzyme A + H2O -> adrenic acid + CoA + H+  (cytoplasm)
   Genes: HK30_RS02550 or WP_004151123.1

19. (9S,10S)-10-hydroxy-9-(phosphonooxy)octadecanoate phosphohydrolase
   H2O + (9S,10S)-10-Hydroxy-9-(phosphonooxy)octadecanoate <-> (9S,10S)-9,10-Dihydroxyoctadecanoate + H+ + phosphate  (cytoplasm)
   Genes: WP_004151656.1

20. Palmitoyl-CoA:retinol O-acyltransferase
   O2 + Palmitoyl-CoA (n-C16:0CoA) + All-trans-Retinol -> Retinyl Palmitate + CoA + H2O  (cytoplasm)
   Genes: HK30_RS00470 or WP_002913722.1 or WP_002913196.1